Bradyrhizobium_sp__Leaf396_SEED_model (roschlec/phdproject): Anthocyanin biosynthesis
Organism: Bradyrhizobium sp. Leaf396
6 reactions and 2 genes.
The model file names no subsystems; reactions are grouped by the subsystem or pathway that their identifiers have in BiGG, VMH, KEGG or MetaCyc, so a group may be only a fragment of its pathway.

1. hydroxycinnamoyl CoA anthocyanidin 3 5 diglucoside 5 O glucoside 6 O hydroxycinnamoyltransferase, EC 2.3.1.153
   4-Coumaroyl-CoA + Pelargonin ⇌ CoA + Pelargonidin 3-O-beta-D-glucoside 5-O-(6-coumaroyl-beta-D-glucoside)  (cytosol_0)
   Genes: fig|1736363.4.peg.6108 or fig|1736363.4.peg.2674

2. hydroxycinnamoyl CoA anthocyanidin 3 5 diglucoside 5 O glucoside 6 O hydroxycinnamoyltransferase, EC 2.3.1.153
   Caffeoyl-CoA + Cyanin ⇌ CoA + Cyanidin 3-glucoside 5-caffeoylglucoside  (cytosol_0)
   Genes: fig|1736363.4.peg.2674 or fig|1736363.4.peg.6108

3. hydroxycinnamoyl CoA anthocyanidin 3 5 diglucoside 5 O glucoside 6 O hydroxycinnamoyltransferase, EC 2.3.1.153
   Caffeoyl-CoA + Delphin ⇌ CoA + Delphinidin 3-glucoside 5-caffoyl-glucoside  (cytosol_0)
   Genes: fig|1736363.4.peg.2674 or fig|1736363.4.peg.6108

4. hydroxycinnamoyl CoA anthocyanidin 3 5 diglucoside 5 O glucoside 6 O hydroxycinnamoyltransferase, EC 2.3.1.153
   4-Coumaroyl-CoA + Delphin ⇌ CoA + Delphinidin 3-O-beta-D-glucoside 5-O-(6-coumaroyl-beta-D-glucoside)  (cytosol_0)
   Genes: fig|1736363.4.peg.6108 or fig|1736363.4.peg.2674

5. hydroxycinnamoyl CoA anthocyanidin 3 5 diglucoside 5 O glucoside 6 O hydroxycinnamoyltransferase, EC 2.3.1.153
   Caffeoyl-CoA + Pelargonin ⇌ CoA + Pelargonidin 3-glucoside 5-caffeoylglucoside  (cytosol_0)
   Genes: fig|1736363.4.peg.6108 or fig|1736363.4.peg.2674

6. hydroxycinnamoyl CoA anthocyanidin 3 5 diglucoside 5 O glucoside 6 O hydroxycinnamoyltransferase, EC 2.3.1.153
   4-Coumaroyl-CoA + Cyanin ⇌ CoA + Cyanidin 3-O-beta-D-glucoside 5-O-(6-coumaroyl-beta-D-glucoside)  (cytosol_0)
   Genes: fig|1736363.4.peg.2674 or fig|1736363.4.peg.6108